Transport, Outer Membrane in Borreliella bissettii DN127
Subsystem of EMBL GEMs Borreliella bissettii DN127, a genome-scale metabolic model of Borreliella bissettii DN127. It holds 6 reactions and 1 gene.
The model file names no subsystems; reactions are grouped by the subsystem or pathway that their identifiers have in BiGG, VMH, KEGG or MetaCyc, so a group may be only a fragment of its pathway.

1. 3OXOADPt LPAREN ex RPAREN (3OXOADPt_ex)
   3-Oxoadipate [extracellular space] <=> 3-Oxoadipate [periplasm]

2. 4-hydroxybenzaldehyde transport via diffusion (extracellular to periplasm) (4HBALDtex)
   4-Hydroxybenzaldehyde [extracellular space] <=> 4-Hydroxybenzaldehyde [periplasm]
   Genes: WP_044054945.1

3. Guanine transport via diffusion (extracellular to periplasm) (GUAtex)
   Guanine [extracellular space] <=> Guanine [periplasm]
   Genes: WP_044054945.1

4. Oxalate:Formate antiporter (extracellular to periplasm) (OXFOtex)
   Oxalate [extracellular space] <=> Oxalate [periplasm]
   Genes: WP_044054945.1

5. Protoheme transport irreversible out via diffusion (periplasm to extracellular) (PHEMEtiex)
   Protoheme [periplasm] => Protoheme [extracellular space]

6. Toluene  outer membrane porin transport (TOLtex)
   Toluene [extracellular space] <=> Toluene [periplasm]
   Genes: WP_044054945.1